One subsystem of AGORA2 Staphylococcus aureus subsp aureus CIGC340D, a genome-scale metabolic model of Staphylococcus aureus subsp aureus CIGC340D, version 2.01: 4 reactions and 3 genes.

- 5-Aminosalicylic Acid (Mesalamine) [extracellular space] + Acetyl-CoA [cytosol] -> N-Acetyl-5-Aminosalicylic Acid [extracellular space] + CoA [cytosol]. 5-aminosalicylic acid acetylation, encoded by 931455.3.560_49.peg.
- O2 [extracellular space] + R788 (Fostamatinib) [extracellular space] -> CO2 [extracellular space] + H+ [cytosol] + phosphate [cytosol] + R406 [extracellular space]. Glycerone Phosphate Phosphohydrolase (Fostamatinib), encoded by 931455.3.488.peg.
- Gemcitabine + H2O + H+ -> 2,2-Difluorodeoxyuridine + Ammonium in the cytosol. Cytidine Deaminase (Gemcitabine), encoded by 931455.3.1954.peg.
- Acetyl-CoA [cytosol] + Isoniazid [extracellular space] <-> N-Acetylisoniazid [extracellular space] + CoA [cytosol]. 5-aminosalicylic acid acetylation, encoded by 931455.3.560_49.peg.

Subsystem: Drug metabolism